Triacylglycerol Degradation TG(20:1(13Z)/22:0/18:3(9Z,12Z,15Z)) (SMP0013888, PW014752)

Organism: Arabidopsis thaliana
Category: Metabolite Pathway / Metabolic

Summary
In higher plants, the primary seed storage reserve is triacylglycerol rather than carbohydrates. Thus, triacylglycerol degradation is an important pathway from which plants obtain energy for growth. First, triacylglycerol lipase, an enzyme localized to the oil body (storage vacuole) membrane, catalyzes the conversion of a triglyceride into a 1,2-diglyceride. Second, the predicted enzyme diglyceride lipase (coloured orange in the image) is theorized to catalyze the conversion of a 1,2-diglyceride iinto a 2-acylglycerol. Third, a 2-acylglycerol is spontaneously converted into a 1-monoglyceride. Fourth, acylhydrolase catalyzes the conversion of a 1-monoglyceride into glycerol. Fifth, glycerol kinase catalyzes the conversion of glycerol into glycerol 3-phosphate. Sixth, glycerol-3-phosphate dehydrogenase (coloured dark green in the image), localized to the mitochondrial inner membrane, catalyzes the conversion of glycerol 3-phosphate into glycerone phosphate.

Steps
1. Water + TG(20:1(13Z)/22:0/18:3(9Z,12Z,15Z)) => Alpha-Linolenic acid + Hydrogen Ion + DG(20:1(13Z)/22:0/0:0); catalyst: triacylglycerol lipase (SDP1); EC 3.1.1.3
2. Water + DG(20:1(13Z)/22:0/0:0) => MG(0:0/22:0/0:0) + Hydrogen Ion + Paullinic acid; catalyst: diglyceride lipase (?); EC 3.1.1.34/3.1.1.79
3. MG(0:0/22:0/0:0) => MG(22:0/0:0/0:0); spontaneous
4. Water + MG(22:0/0:0/0:0) => Glycerol + Hydrogen Ion + Behenic acid; catalyst: acylhydrolase (DSEL); EC 3.1.1.23
5. Glycerol + Adenosine triphosphate <=> Adenosine diphosphate + Hydrogen Ion + Glycerol 3-phosphate; catalyst: glycerol kinase (NHO1); EC 2.7.1.30
6. Transport: Glycerol 3-phosphate [Cytosol] => Glycerol 3-phosphate [Mitochondrial Inner Membrane]; transporter: glycerol 3-phosphate transporter (?)
7. Glycerol 3-phosphate + an electron-transfer quinone => Glycerone phosphate + electron-transfer quinol; catalyst: glycerol-3-phosphate dehydrogenase (SDP6); EC 1.1.5.3

Linked pathways
diacylglycerol and triacylglycerol biosynthesis via TG(20:1(13Z)/22:0/18:3(9Z,12Z,15Z))

Proteins
glycerol kinase (NHO1, Q9M8L4); acylhydrolase (DSEL, O49523); glycerol 3-phosphate transporter (?, Z0Z000); glycerol-3-phosphate dehydrogenase (SDP6, Q9SS48); diglyceride lipase (?, Z0Z000); triacylglycerol lipase (SDP1, Q9LZA6)

Metabolites
Adenosine diphosphate; Adenosine triphosphate; Alpha-Linolenic acid; Behenic acid; DG(20:1(13Z)/22:0/0:0); Glycerol; Glycerol 3-phosphate; Glycerone phosphate; Hydrogen Ion; MG(0:0/22:0/0:0); MG(22:0/0:0/0:0); Paullinic acid; TG(20:1(13Z)/22:0/18:3(9Z,12Z,15Z)); Water; an electron-transfer quinone; electron-transfer quinol

References
PMID 22303259, PMID 21477884, PMID 14756771, PMID 12586344, PMID 11130712, PMID 27862469, PMID 11130713